AGORA2 Streptococcus agalactiae CCUG 44140: Glutamate metabolism
Organism: Streptococcus agalactiae CCUG 44140
6 reactions and 6 genes.

1. glutamate racemase, EC 5.1.1.3
   D-Glutamate <-> L-glutamate  (cytosol)
   Genes: 1105265.3.771.peg
   MetaNetX MNXR31606

2. L-Alanine Transaminase, EC 2.6.1.2
   2-Oxoglutarate + L-alanine <-> L-glutamate + Pyruvate  (cytosol)
   Genes: 1105265.3.842.peg
   Rhea 19456; KEGG R00258; MetaNetX MNXR95698

3. ATP:L-glutamate 1-phosphotransferase
   ATP + L-glutamate + H+ <-> ADP + L-Glutamyl 1-phosphate  (cytosol)
   Genes: SAG0073_RS115990 or QOR44_RS08600

4. Glutamine Synthetase, EC 6.3.1.2
   ATP + L-glutamate + Ammonium -> ADP + L-glutamine + H+ + phosphate  (cytosol)
   Genes: 1105265.3.941_18.peg
   Rhea 16172; KEGG R00253; MetaNetX MNXR100024

5. glutamate dehydrogenase (NADP), EC 1.4.1.4
   L-glutamate + H2O + NADP+ <-> 2-Oxoglutarate + H+ + NADPH + Ammonium  (cytosol)
   Genes: 1105265.3.525_8.peg
   MetaNetX MNXR82980

6. 1-pyrroline-5-carboxylate dehydrogenase, EC 1.5.1.12
   1-Pyrroline-5-carboxylate + 2 H2O + NAD+ -> L-glutamate + H+ + NADH  (cytosol)
   MetaNetX MNXR69619